Cardiolipin Biosynthesis CL(11:0/15:0/a-15:0/a-17:0) (PW260668)

Organism: Mus musculus
Category: Metabolic
Propagated by homology from PW186168

Description
Cardiolipin (CL) is an important component of the inner mitochondrial membrane where it constitutes about 20% of the total lipid composition. It is essential for the optimal function of numerous enzymes that are involved in mitochondrial energy metabolism (Wikipedia). Cardiolipin biosynthesis occurs mainly in the mitochondria, but there also exists an alternative synthesis route for CDP-diacylglycerol that takes place in the endoplasmic reticulum. This second route may supplement this pathway. All membrane-localized enzymes are coloured dark green in the image. First, dihydroxyacetone phosphate (or glycerone phosphate) from glycolysis is used by the cytosolic enzyme glycerol-3-phosphate dehydrogenase [NAD(+)] to synthesize sn-glycerol 3-phosphate. Second, the mitochondrial outer membrane enzyme glycerol-3-phosphate acyltransferase esterifies an acyl-group to the sn-1 position of sn-glycerol 3-phosphate to form 1-acyl-sn-glycerol 3-phosphate (lysophosphatidic acid or LPA). Third, the enzyme 1-acyl-sn-glycerol-3-phosphate acyltransferase converts LPA into phosphatidic acid (PA or 1,2-diacyl-sn-glycerol 3-phosphate) by esterifying an acyl-group to the sn-2 position of the glycerol backbone. PA is then transferred to the inner mitochondrial membrane to continue cardiolipin synthesis. Fourth, magnesium-dependent phosphatidate cytidylyltransferase catalyzes the conversion of PA into CDP-diacylglycerol. Fifth, CDP-diacylglycerol--glycerol-3-phosphate 3-phosphatidyltransferase synthesizes phosphatidylglycerophosphate (PGP). Sixth, phosphatidylglycerophosphatase and protein-tyrosine phosphatase dephosphorylates PGP to form phosphatidylglycerol (PG). Last, cardiolipin synthase catalyzes the synthesis of cardiolipin by transferring a phosphatidyl group from a second CDP-diacylglycerol to PG. It requires a divalent metal cation cofactor.

Reactions among these elements
1. Dihydroxyacetone phosphate + NADH => Glycerol 3-phosphate + NAD; catalyst: Glycerol-3-phosphate dehydrogenase [NAD(+)], cytoplasmic (Gpd1)

Proteins
Glycerol-3-phosphate dehydrogenase [NAD(+)], cytoplasmic (Gpd1, P13707); Glycerol-3-phosphate dehydrogenase [NAD(+)], cytoplasmic (Gpd1, Q5DTS5); 1-Acyl-sn-glycerol-3-phosphate acyltransferase epsilon (Agpat5, Q9D1E8); 1-acyl-sn-glycerol-3-phosphate acyltransferase epsilon (Agpat5, Q8CGN6); Phosphatidate cytidylyltransferase 2 (Cds2, Q99L43); Phosphatidate cytidylyltransferase 2 (Cds2, Q6NSU1); CDP-diacylglycerol--glycerol-3-phosphate 3-phosphatidyltransferase, mitochondrial (Pgs1, Q8BHF7); CDP-diacylglycerol--glycerol-3-phosphate 3-phosphatidyltransferase, mitochondrial (Pgs1, Q8R4R7); Phosphatidylglycerophosphatase and protein-tyrosine phosphatase 1 (Ptpmt1, Q66GT5); Phosphatidylglycerophosphatase and protein-tyrosine phosphatase 1 (Ptpmt1, Q9D622); Glycerol-3-phosphate acyltransferase; Cardiolipin synthase

Genes in the diagram
Gpam, Crls1

Metabolites
CDP-DG(a-15:0/a-17:0); Coenzyme A; Cytidine monophosphate; Cytidine triphosphate; Dihydroxyacetone phosphate; Glycerol 3-phosphate; Hydrogen Ion; NAD; NADH; Pentadecanoyl-CoA; PG(16:0/16:0); Phosphate; Pyrophosphate; Undecanoyl-CoA; Water